AGORA2 Blautia nov ERR1204065: Wood-Ljungdahl Pathway
Organism: Blautia nov ERR1204065
6 reactions.

1. CODH/Acetyl-CoA synthase (Wood-Ljundahl), EC 2.3.1.169
   Carbon dioxide + Coenzyme A + Reduced ferredoxin + Methylcorrinoid iron sulfur protein => Acetyl-CoA + Corrinoid Iron sulfur protein + Oxidized ferredoxin + Water + proton  (cytosol)

2. Methyltetrahydrofolate:corrinoid/iron-sulfur protein methyltransferase (MeTr), EC 2.1.1.258
   5-Methyltetrahydrofolate + Corrinoid Iron sulfur protein <=> Methylcorrinoid iron sulfur protein + 5,6,7,8-Tetrahydrofolate  (cytosol)

3. Formate Dehydrogenase(Ferredoxin dependent)
   Carbon dioxide + Reduced ferredoxin <=> Oxidized ferredoxin + Formate + proton  (cytosol)

4. Ferredoxin NADPH linked hydrogenase
   Reduced ferredoxin + proton + Nicotinamide adenine dinucleotide phosphate - reduced <=> Oxidized ferredoxin + 2 Hydrogen + Nicotinamide adenine dinucleotide phosphate  (cytosol)

5. Ferredoxin NADH linked hydrogenase
   Reduced ferredoxin + proton + Nicotinamide adenine dinucleotide - reduced <=> Oxidized ferredoxin + 2 Hydrogen + Nicotinamide adenine dinucleotide  (cytosol)

6. 5,10-methylenetetrahydrofolate reductase (Ferredoxin) Electron bifurcating, EC 1.5.7.1
   Oxidized ferredoxin + 3 proton + 5,10-Methylenetetrahydrofolate + 2 Nicotinamide adenine dinucleotide - reduced <=> 5-Methyltetrahydrofolate + Reduced ferredoxin + 2 Nicotinamide adenine dinucleotide  (cytosol)